A KEGG organism pathway
Organism: Parasteatoda tepidariorum (common house spider) (Eukaryotes > Animals > other Arthropods > Chelicerates) (part 5 of 9)
Projected from a reference pathway through KEGG orthologs, so not all of it need apply to this organism.

## Reaction sequence 85 (genes listed for only part of it)
3. N4-Acetylaminobutanal <=> 4-Acetamidobutanoate. N4-Acetylaminobutanal + NAD+ + H2O <=> 4-Acetamidobutanoate + NADH + H+ (R05050, EC 1.2.1.3). Catalysed by aldehyde dehydrogenase (NAD+): 107442960, 107444345, 107448802, 107450259, 110282501, 122271489; aldehyde dehydrogenase family 9 member A1: 107456012; aldehyde dehydrogenase family 7 member A1: Aldh7A1.
4. 4-Acetamidobutanoate <=> 4-Aminobutanoate. Reaction R01987. No gene is listed for this step.

## Reaction sequence 86 (genes listed for only part of it)
1. L-Tryptophan <=> 5-Hydroxy-L-tryptophan. Tetrahydrobiopterin + L-Tryptophan + Oxygen <=> 5-Hydroxy-L-tryptophan + Dihydrobiopterin + H2O (R01814, EC 1.14.16.4). Catalysed by tryptophan 5-monooxygenase: 107448718.
2. 5-Hydroxy-L-tryptophan <=> Serotonin. 5-Hydroxy-L-tryptophan <=> Serotonin + CO2 (R02701, EC 4.1.1.28). Catalysed by aromatic-L-amino-acid/L-tryptophan decarboxylase: Ddc.
3. Serotonin <=> N-Acetylserotonin. Reaction R02911. No gene is listed for this step.
4. N-Acetylserotonin <=> Melatonin. Reaction R03130. No gene is listed for this step.

## Reaction sequence 87 (genes listed for only part of it)
1. N-Acylsphingosine <=> Galactosylceramide. Reaction R01500. No gene is listed for this step.
2. Galactosylceramide <=> Sulfatide. 3'-Phosphoadenylyl sulfate + Galactosylceramide <=> Adenosine 3',5'-bisphosphate + Sulfatide (R04017, EC 2.8.2.11). Catalysed by galactosylceramide sulfotransferase: 107439396, 107443869.
3. New starting compound: 1-Alkyl-2-acylglycerol <=> Galactosyl-1-alkyl-2-acylglycerol. Reaction R10804. No gene is listed for this step.
4. Galactosyl-1-alkyl-2-acylglycerol <=> Seminolipid. 3'-Phosphoadenylyl sulfate + Galactosyl-1-alkyl-2-acylglycerol <=> Adenosine 3',5'-bisphosphate + Seminolipid (R10805, EC 2.8.2.11). Catalysed by galactosylceramide sulfotransferase: 107439396, 107443869.

## Reaction sequence 88 (genes listed for only part of it)
1. Phosphatidate <=> CDP-diacylglycerol. CTP + Phosphatidate <=> Diphosphate + CDP-diacylglycerol (R01799, EC 2.7.7.41). Catalysed by phosphatidate cytidylyltransferase: Cds (107443447).
2. CDP-diacylglycerol <=> Phosphatidylserine. Reaction R01800. No gene is listed for this step.
3. Phosphatidylserine <=> Phosphatidylethanolamine. Phosphatidylserine <=> Phosphatidylethanolamine + CO2 (R02055, EC 4.1.1.65). Catalysed by phosphatidylserine decarboxylase: Pisd (107440746).

## Reaction sequence 89 (genes listed for only part of it)
1. GMP <=> Guanosine. GMP + H2O <=> Guanosine + Orthophosphate (R01227, EC 3.1.3.5). Catalysed by 5'-nucleotidase: 107439989, 107444155, 107453665; 5'-nucleotidase: 107439410, 107451812.
2. Guanosine <=> Guanine. Guanosine + Orthophosphate <=> Guanine + alpha-D-Ribose 1-phosphate (R02147, EC 2.4.2.1). Catalysed by purine-nucleoside phosphorylase: 107450876.
3. Guanine <=> Xanthine. Reaction R01676. No gene is listed for this step.
4. Xanthine <=> Urate. Reaction R02103 or R02107. No gene is listed for this step.

## Reaction sequence 90 (genes listed for only part of it)
1. 2,22,25-Trideoxyecdysone <=> 2,22-Dideoxyecdysone. Reaction R08133. No gene is listed for this step.
2. 2,22-Dideoxyecdysone <=> 2-Deoxyecdysone. 2,22-Dideoxyecdysone + Oxygen + 2 Reduced adrenal ferredoxin + 2 H+ <=> 2-Deoxyecdysone + 2 Oxidized adrenal ferredoxin + H2O (R08134, EC 1.14.15.44). Catalysed by 3-dehydro-2,22-dideoxyecdysone 22-hydroxylase: 107437456.
3. 2-Deoxyecdysone <=> Ecdysone (R08135, EC 1.14.-.-). Catalysed by ecdysteroid 2-hydroxylase: sad (107441287).
4. Ecdysone <=> 20-Hydroxyecdysone. Ecdysone + Reduced acceptor + Oxygen <=> 20-Hydroxyecdysone + Acceptor + H2O (R02374, EC 1.14.99.22). Catalysed by ecdysone 20-monooxygenase: 107453276.

## Further reactions
  (25R)-3alpha,7alpha,12alpha-Trihydroxy-5beta-cholestan-26-oyl-CoA <=> (25S)-3alpha,7alpha,12alpha-Trihydroxy-5beta-cholestan-26-oyl-CoA (R08734, EC 5.1.99.4). Catalysed by alpha-methylacyl-CoA racemase: Amacr (107440019).
  3alpha,7alpha,12alpha-Trihydroxy-5beta-24-oxocholestanoyl-CoA <=> Choloyl-CoA. Propanoyl-CoA + Choloyl-CoA <=> CoA + 3alpha,7alpha,12alpha-Trihydroxy-5beta-24-oxocholestanoyl-CoA (R03719, EC 2.3.1.176). Catalysed by sterol carrier protein 2: 107441525, 107444952.
  (25R)-3alpha,7alpha-Dihydroxy-5beta-cholestanoyl-CoA <=> (25S)-3alpha,7alpha-Dihydroxy-5beta-cholestanoyl-CoA (R08739, EC 5.1.99.4). Catalysed by alpha-methylacyl-CoA racemase: Amacr.
  3alpha,7alpha-Dihydroxy-5beta-24-oxocholestanoyl-CoA <=> Chenodeoxycholoyl-CoA. Propanoyl-CoA + Chenodeoxycholoyl-CoA <=> CoA + 3alpha,7alpha-Dihydroxy-5beta-24-oxocholestanoyl-CoA (R04811, EC 2.3.1.176). Catalysed by sterol carrier protein 2: 107441525, 107444952.
  (3S)-Citramalyl-CoA <=> Acetyl-CoA + Pyruvate (R00237, EC 4.1.3.25). Catalysed by (S)-citramalyl-CoA lyase: 107455873.
  4,4-Dimethyl-5alpha-cholesta-8,14,24-trien-3beta-ol <=> 14-Demethyllanosterol. 14-Demethyllanosterol + NADP+ <=> 4,4-Dimethyl-5alpha-cholesta-8,14,24-trien-3beta-ol + NADPH + H+ (R05639, EC 1.3.1.70). Catalysed by Delta14-sterol reductase (lamin-B receptor): LBR (107454179).
  OPC8-CoA <=> trans-2-Enoyl-OPC8-CoA. OPC8-CoA + FAD <=> trans-2-Enoyl-OPC8-CoA + FADH2 (R07888, EC 1.3.3.6). Catalysed by acyl-CoA oxidase: ACOX1, 107445632, 107445633, 107450948.
  OPC6-CoA <=> trans-2-Enoyl-OPC6-CoA. OPC6-CoA + FAD <=> trans-2-Enoyl-OPC6-CoA + FADH2 (R07892, EC 1.3.3.6). Catalysed by acyl-CoA oxidase: ACOX1, 107445632, 107445633, 107450948.
  OPC4-CoA <=> trans-2-Enoyl-OPC4-CoA. OPC4-CoA + FAD <=> trans-2-Enoyl-OPC4-CoA + FADH2 (R07896, EC 1.3.3.6). Catalysed by acyl-CoA oxidase: ACOX1, 107445632, 107445633, 107450948.
  Pyruvate <=> Oxaloacetate. ATP + Pyruvate + HCO3- <=> ADP + Orthophosphate + Oxaloacetate (R00344, EC 6.4.1.1). Catalysed by pyruvate carboxylase: PCB (107444137).
  Citrate <=> Acetyl-CoA. ATP + Citrate + CoA <=> ADP + Orthophosphate + Acetyl-CoA + Oxaloacetate (R00352, EC 2.3.3.8). Catalysed by ATP citrate (pro-S)-lyase: ATPCL (107443062).
  (2S)-Ethylmalonyl-CoA <=> (2R)-Ethylmalonyl-CoA (R09979, EC 5.1.99.1). Catalysed by methylmalonyl-CoA/ethylmalonyl-CoA epimerase: 107448903.
  2-Oxoglutarate <=> L-Glutamate. L-Glutamate + NADP+ + H2O <=> 2-Oxoglutarate + Ammonia + NADPH + H+ (R00248, EC 1.4.1.3). Catalysed by glutamate dehydrogenase (NAD(P)+): Gdh (107455211).
  D-Erythrose 4-phosphate + Glycerone phosphate <=> Sedoheptulose 1,7-bisphosphate. Sedoheptulose 1,7-bisphosphate <=> Glycerone phosphate + D-Erythrose 4-phosphate (R01829, EC 4.1.2.13). Catalysed by fructose-bisphosphate aldolase, class I: Ald1.
  3-Methyl-2-oxobutanoic acid <=> L-Valine. L-Valine + 2-Oxoglutarate <=> 3-Methyl-2-oxobutanoic acid + L-Glutamate (R01214, EC 2.6.1.42). Catalysed by branched-chain amino acid aminotransferase: 107448791, Bcat.
  (S)-3-Methyl-2-oxopentanoic acid <=> L-Isoleucine. L-Isoleucine + 2-Oxoglutarate <=> (S)-3-Methyl-2-oxopentanoic acid + L-Glutamate (R02199, EC 2.6.1.42). Catalysed by branched-chain amino acid aminotransferase: 107448791, Bcat.
  D-Glycerate <=> 2-Phospho-D-glycerate. D-Glycerate + ATP <=> 2-Phospho-D-glycerate + ADP (R08572, EC 2.7.1.165). Catalysed by glycerate 2-kinase: 107438766.
  L-Glutamate <=> L-Glutamyl-tRNA(Glu). tRNA(Glu) + L-Glutamate + ATP <=> L-Glutamyl-tRNA(Glu) + Diphosphate + AMP (R05578, EC 6.1.1.17). Catalysed by glutamyl-tRNA synthetase: GluRS-m (107451788); bifunctional glutamyl/prolyl-tRNA synthetase: GluProRS (107438878).
  Malonyl-[acp] methyl ester <=> 3-Ketoglutaryl-[acp] methyl ester. Malonyl-[acp] methyl ester + Malonyl-[acyl-carrier protein] <=> 3-Ketoglutaryl-[acp] methyl ester + CO2 + Acyl-carrier protein (R10115, EC 2.3.1.179). Catalysed by 3-oxoacyl-[acyl-carrier-protein] synthase II: 107450491.
  Glutaryl-[acp] methyl ester <=> 3-Ketopimeloyl-[acp] methyl ester. Glutaryl-[acp] methyl ester + Malonyl-[acyl-carrier protein] <=> 3-Ketopimeloyl-[acp] methyl ester + CO2 + Acyl-carrier protein (R10119, EC 2.3.1.179). Catalysed by 3-oxoacyl-[acyl-carrier-protein] synthase II: 107450491.
  Uridine <=> alpha-D-Ribose 1-phosphate. Uridine + Orthophosphate <=> Uracil + alpha-D-Ribose 1-phosphate (R01876, EC 2.4.2.3). Catalysed by uridine phosphorylase: 107448981.
  Riboflavin <=> FMN. ATP + Riboflavin <=> ADP + FMN (R00549, EC 2.7.1.26). Catalysed by riboflavin kinase: Rfk (107437092).
  FMN <=> FAD. ATP + FMN <=> Diphosphate + FAD (R00161, EC 2.7.7.2). Catalysed by FAD synthetase: 107450371.
  5-Methoxy-2-methyl-3-(all-trans-polyprenyl)benzene-1,4-diol <=> 3-Demethylubiquinol. 5-Methoxy-2-methyl-3-(all-trans-polyprenyl)benzene-1,4-diol + Reduced acceptor + Oxygen <=> 3-Demethylubiquinol + Acceptor + H2O (R12067, EC 1.14.99.60). Catalysed by 3-demethoxyubiquinol 3-hydroxylase: Coq7.
  L-Cystathionine <=> L-Homocysteine. L-Cystathionine + H2O <=> L-Homocysteine + Ammonia + Pyruvate (R01286, EC 4.4.1.13). Catalysed by kynurenine---oxoglutarate transaminase / cysteine-S-conjugate beta-lyase / glutamine---phenylpyruvate transaminase: Kyat (107438209).
  Cob(II)yrinate a,c diamide <=> Adenosyl cobyrinate a,c diamide. 2 ATP + 2 Cob(II)yrinate a,c diamide + [Reduced NADPH---hemoprotein reductase] <=> 2 Triphosphate + 2 Adenosyl cobyrinate a,c diamide + [Oxidized NADPH---hemoprotein reductase] (R12184, EC 2.5.1.17). Catalysed by cob(I)alamin adenosyltransferase: 107438730.
  (GlcNAc)3 (Man)5 (Asn)1 <=> (GlcNAc)3 (Man)3 (Asn)1. G00013 + 2 H2O <=> G00014 + 2 alpha-D-Mannose (R05984, EC 3.2.1.114). Catalysed by alpha-mannosidase II: alpha-Man-IIa (107455528).
  (GlcNAc)3 (Man)3 (Asn)1 <=> (GlcNAc)4 (Man)3 (Asn)1. UDP-N-acetyl-D-glucosamine + G00014 <=> UDP + G00015 (R05985, EC 2.4.1.143). Catalysed by alpha-1,6-mannosyl-glycoprotein beta-1,2-N-acetylglucosaminyltransferase: Mgat2 (107452708).
  (GlcNAc)4 (Man)3 (Asn)1 <=> (GlcNAc)5 (Man)3 (Asn)1. UDP-N-acetyl-D-glucosamine + G00015 <=> UDP + G00019 (R05986, EC 2.4.1.144). Catalysed by beta-1,4-mannosyl-glycoprotein beta-1,4-N-acetylglucosaminyltransferase: 107451250.
  (GlcNAc)4 (Man)3 (Asn)1 <=> Core fucose. GDP-L-fucose + G00015 <=> GDP + Core fucose (R05988, EC 2.4.1.68). Catalysed by glycoprotein 6-alpha-L-fucosyltransferase: FucT6 (107438290).
  5-Carboxy-2-pentenoyl-CoA <=> (3S)-3-Hydroxyadipyl-CoA. 5-Carboxy-2-pentenoyl-CoA + H2O <=> (3S)-3-Hydroxyadipyl-CoA (R06942, EC 4.2.1.17). Catalysed by enoyl-CoA hydratase: 107457312; enoyl-CoA hydratase / long-chain 3-hydroxyacyl-CoA dehydrogenase: Mtpalpha, 107437388.
  (3S)-3-Hydroxyadipyl-CoA <=> 3-Oxoadipyl-CoA. (3S)-3-Hydroxyadipyl-CoA + NAD+ <=> 3-Oxoadipyl-CoA + NADH + H+ (R06941, EC 1.1.1.35). Catalysed by 3-hydroxyacyl-CoA dehydrogenase: 107445456.
  D-Fructose 6-phosphate <=> D-Mannose 6-phosphate. D-Mannose 6-phosphate <=> D-Fructose 6-phosphate (R00772, EC 5.3.1.8). Catalysed by mannose-6-phosphate isomerase: Mpi (107453041).
  Oxaloacetate <=> L-Aspartate. L-Aspartate + 2-Oxoglutarate <=> Oxaloacetate + L-Glutamate (R00355, EC 2.6.1.1). Catalysed by aspartate aminotransferase, cytoplasmic: Got1, 107455531; aspartate aminotransferase, mitochondrial: Got2.
  Pyruvate <=> L-Alanine. L-Alanine + 2-Oxoglutarate <=> Pyruvate + L-Glutamate (R00258, EC 2.6.1.2). Catalysed by alanine transaminase: 107442402, 107442403.
  7,8-Dihydroneopterin 3'-triphosphate <=> 6-Carboxy-5,6,7,8-tetrahydropterin. 7,8-Dihydroneopterin 3'-triphosphate + H2O <=> 6-Carboxy-5,6,7,8-tetrahydropterin + Acetaldehyde + Triphosphate (R09959, EC 4.1.2.50). Catalysed by 6-pyruvoyltetrahydropterin/6-carboxytetrahydropterin synthase: pr.
  Acetate <=> Acetyl-CoA. ATP + Acetate + CoA <=> AMP + Diphosphate + Acetyl-CoA (R00235, EC 6.2.1.1). Catalysed by acetyl-CoA synthetase: 107442272, 107448877, 107454361.
  2-Oxo-3-hydroxy-4-phosphobutanoate <=> O-Phospho-4-hydroxy-L-threonine. O-Phospho-4-hydroxy-L-threonine + 2-Oxoglutarate <=> 2-Oxo-3-hydroxy-4-phosphobutanoate + L-Glutamate (R05085, EC 2.6.1.52). Catalysed by phosphoserine aminotransferase: 107447972.
  Pyridoxine phosphate <=> Pyridoxal phosphate. Pyridoxine phosphate + Oxygen <=> Hydrogen peroxide + Pyridoxal phosphate (R00278, EC 1.4.3.5). Catalysed by pyridoxamine 5'-phosphate oxidase: 107436997, 107437709.
  Thiamin monophosphate <=> Thiamine. Thiamin monophosphate + H2O <=> Thiamine + Orthophosphate (R02135, EC 3.1.3.1, 3.1.3.2). Catalysed by alkaline phosphatase: 107438694, 107441911, 107441958, 107447662, 107454222, 107457235, 110282386; low molecular weight phosphotyrosine protein phosphatase: 107438184.
  Thiamine <=> Thiamin diphosphate. ATP + Thiamine <=> AMP + Thiamin diphosphate (R00619, EC 2.7.6.2). Catalysed by thiamine pyrophosphokinase: 107445967.
  L-Tryptophan <=> Tryptamine. L-Tryptophan <=> Tryptamine + CO2 (R00685, EC 4.1.1.105, 4.1.1.28). Catalysed by aromatic-L-amino-acid/L-tryptophan decarboxylase: Ddc.
  17alpha-Hydroxypregnenolone <=> 17alpha-Hydroxyprogesterone. 17alpha-Hydroxypregnenolone + NAD+ <=> 17alpha-Hydroxyprogesterone + NADH + H+ (R03327, EC 1.1.1.145, 5.3.3.1). Catalysed by 3beta-hydroxy-Delta5-steroid dehydrogenase / steroid Delta-isomerase: 107437550.
  2-trans,6-trans-Farnesal <=> Farnesoic acid. 2-trans,6-trans-Farnesal + NAD+ + H2O <=> Farnesoic acid + NADH + H+ (R08146, EC 1.2.1.3). Catalysed by aldehyde dehydrogenase (NAD+): 107442960, 107444345, 107448802, 107450259, 110282501, 122271489.
  Pregnenolone <=> Progesterone. Pregnenolone + NAD+ <=> Progesterone + NADH + H+ (R02216, EC 1.1.1.145, 5.3.3.1). Catalysed by 3beta-hydroxy-Delta5-steroid dehydrogenase / steroid Delta-isomerase: 107437550.
  [Protein]-L-serine + UDP-N-acetyl-D-galactosamine <=> Tn antigen. UDP-N-acetyl-D-galactosamine + [Protein]-L-serine <=> UDP + Tn antigen (R05907, EC 2.4.1.41). Catalysed by polypeptide N-acetylgalactosaminyltransferase: 107436245, 107436472, 107436969, 107439155, 107440569, 107440681, 107443565, 107443568, 107448188, 107450008, 107453380, Pgant6 (107453765), Pgant7 (107454031), Pgant9 (107454270).
  Tn antigen <=> Thomsen-Friedenreich antigen. UDP-D-galactose + Tn antigen <=> UDP + Thomsen-Friedenreich antigen (R05908, EC 2.4.1.122). Catalysed by glycoprotein-N-acetylgalactosamine 3-beta-galactosyltransferase: 107444801.
  L-Cystathionine <=> L-Cysteine. L-Cystathionine + H2O <=> L-Cysteine + Ammonia + 2-Oxobutanoate (R01001, EC 4.4.1.1). Catalysed by cystathionine gamma-lyase: 107437845, 107443281.
  L-Tyrosine <=> Tyramine. L-Tyrosine <=> Tyramine + CO2 (R00736, EC 4.1.1.28). Catalysed by aromatic-L-amino-acid/L-tryptophan decarboxylase: Ddc.
  (2R)-3-Sulfolactate <=> 3-Sulfopyruvate. (2R)-3-Sulfolactate + NAD+ <=> 3-Sulfopyruvate + NADH + H+ (R07136, EC 1.1.1.37). Catalysed by malate dehydrogenase: Mdh1; malate dehydrogenase: Mdh2.
  L-Aspartate <=> beta-Alanine. L-Aspartate <=> beta-Alanine + CO2 (R00489, EC 4.1.1.11, 4.1.1.15). Catalysed by glutamate decarboxylase: Gad1; sulfinoalanine decarboxylase / aspartate 1-decarboxylase: 107455526.
  Acetoacetate <=> (R)-3-Hydroxybutanoate. (R)-3-Hydroxybutanoate + NAD+ <=> Acetoacetate + NADH + H+ (R01361, EC 1.1.1.30). Catalysed by 3-hydroxybutyrate dehydrogenase: 107437083, 107442277, 107449102, 107450050, 107450639, 107452761.
  Sarcosine <=> Glycine. Sarcosine + H2O + Oxygen <=> Glycine + Formaldehyde + Hydrogen peroxide (R00610, EC 1.5.3.1). Catalysed by sarcosine oxidase / L-pipecolate oxidase: 107444106, 122268225.
  Spermine <=> 3-Aminopropanal. Spermine + Oxygen + H2O <=> Spermidine + 3-Aminopropanal + Hydrogen peroxide (R09076, EC 1.5.3.16). Catalysed by spermine oxidase: 107453502.
  3-Aminopropanal <=> beta-Alanine. 3-Aminopropanal + NAD+ + H2O <=> beta-Alanine + NADH + H+ (R00904, EC 1.2.1.3). Catalysed by aldehyde dehydrogenase (NAD+): 107442960, 107444345, 107448802, 107450259, 110282501, 122271489; aldehyde dehydrogenase family 9 member A1: 107456012; aldehyde dehydrogenase family 7 member A1: Aldh7A1.
  N-Acetyl-alpha-D-galactosamine 1-phosphate <=> UDP-N-acetyl-D-galactosamine. UTP + N-Acetyl-alpha-D-galactosamine 1-phosphate <=> Diphosphate + UDP-N-acetyl-D-galactosamine (R10183, EC 2.7.7.83). Catalysed by UDP-N-acetylglucosamine/UDP-N-acetylgalactosamine diphosphorylase: mmy.
  (S)-Malate <=> Pyruvate + CO2. (S)-Malate + NADP+ <=> Pyruvate + CO2 + NADPH + H+ (R00216, EC 1.1.1.40). Catalysed by malate dehydrogenase (oxaloacetate-decarboxylating)(NADP+): 107454065, 122270820.
  Sulfate <=> Adenylyl sulfate. ATP + Sulfate <=> Diphosphate + Adenylyl sulfate (R00529, EC 2.7.7.4). Catalysed by 3'-phosphoadenosine 5'-phosphosulfate synthase: Papss (107439293).
  Adenylyl sulfate <=> 3'-Phosphoadenylyl sulfate. ATP + Adenylyl sulfate <=> ADP + 3'-Phosphoadenylyl sulfate (R00509, EC 2.7.1.25). Catalysed by 3'-phosphoadenosine 5'-phosphosulfate synthase: Papss.
  2,5-Dioxopentanoate <=> 2-Oxoglutarate. 2,5-Dioxopentanoate + NADP+ + H2O <=> 2-Oxoglutarate + NADPH + H+ (R00264, EC 1.2.1.3). Catalysed by aldehyde dehydrogenase (NAD+): 107442960, 107444345, 107448802, 107450259, 110282501, 122271489.
  Phenylpyruvate <=> L-Phenylalanine. L-Phenylalanine + 2-Oxoglutarate <=> Phenylpyruvate + L-Glutamate (R00694, EC 2.6.1.1, 2.6.1.5). Catalysed by tyrosine aminotransferase: 107440345, Tat; aspartate aminotransferase, cytoplasmic: Got1, 107455531; aspartate aminotransferase, mitochondrial: Got2.
  L-Glutamate 5-semialdehyde <=> L-Glutamate. L-Glutamate 5-semialdehyde + NADP+ + H2O <=> L-Glutamate + NADPH + H+ (R13148, EC 1.2.1.88). Catalysed by 1-pyrroline-5-carboxylate dehydrogenase: P5CDh1 (107449838).
  D-Mannose 6-phosphate <=> 3-Deoxy-D-glycero-D-galacto-non-2-ulopyranosonate 9-phosphate. Phosphoenolpyruvate + D-Mannose 6-phosphate + H2O <=> 3-Deoxy-D-glycero-D-galacto-non-2-ulopyranosonate 9-phosphate + Orthophosphate (R11439, EC 2.5.1.132). Catalysed by sialic acid synthase: NANS.
  3-Deoxy-D-glycero-D-galacto-non-2-ulopyranosonate <=> CMP-3-deoxy-D-glycero-D-galacto-non-2-ulopyranosonate. CTP + 3-Deoxy-D-glycero-D-galacto-non-2-ulopyranosonate <=> Diphosphate + CMP-3-deoxy-D-glycero-D-galacto-non-2-ulopyranosonate (R11441, EC 2.7.7.92). Catalysed by N-acylneuraminate/3-deoxy-D-glycero-D-galacto-nononate cytidylyltransferase: Csas.
  UDP-glucuronate <=> UDP-D-xylose. UDP-glucuronate <=> UDP-D-xylose + CO2 (R01384, EC 4.1.1.35). Catalysed by UDP-glucuronate decarboxylase: 107450248.
  myo-Inositol <=> D-Glucuronate. myo-Inositol + Oxygen <=> D-Glucuronate + H2O (R01184, EC 1.13.99.1). Catalysed by inositol oxygenase: Miox (107448110).
  N-Acetyl-D-glucosamine <=> N-Acetyl-D-glucosamine 6-phosphate. ATP + N-Acetyl-D-glucosamine <=> ADP + N-Acetyl-D-glucosamine 6-phosphate (R01201, EC 2.7.1.59). Catalysed by N-acetylglucosamine kinase: Nagk (107442405).
  N-Acylsphingosine <=> Glucosylceramide. UDP-glucose + N-Acylsphingosine <=> UDP + Glucosylceramide (R01497, EC 2.4.1.80). Catalysed by ceramide glucosyltransferase: GlcT (107451235).
  Betaine aldehyde <=> Betaine. Betaine aldehyde + NAD+ + H2O <=> Betaine + NADH + 2 H+ (R02565, EC 1.2.1.8). Catalysed by aldehyde dehydrogenase family 7 member A1: Aldh7A1.
  Betaine aldehyde <=> Betaine. Betaine aldehyde + NADP+ + H2O <=> Betaine + NADPH + 2 H+ (R02566, EC 1.2.1.8). Catalysed by aldehyde dehydrogenase family 7 member A1: Aldh7A1.
  Lactosylceramide <=> Globotriaosylceramide. UDP-D-galactose + Lactosylceramide <=> UDP + Globotriaosylceramide (R05960, EC 2.4.1.228). Catalysed by lactosylceramide 4-alpha-galactosyltransferase: 107445145.
  Lc3Cer <=> Lc4Cer. UDP-D-galactose + Lc3Cer <=> UDP + Lc4Cer (R06006, EC 2.4.1.86). Catalysed by beta-1,3-galactosyltransferase 1: 107446830, 107455139, 107455323.
  Hexadecanoic acid <=> Palmitoyl-CoA. ATP + Hexadecanoic acid + CoA <=> AMP + Palmitoyl-CoA + Diphosphate (R01280, EC 6.2.1.3). Catalysed by long-chain-fatty-acid---CoA ligase: Acsl (107436177), 107440321, 107443697, 107447553, 107450383, 107450385.
  Ubiquinone + NADH + H+ => Ubiquinol + NAD+. Ubiquinone + NADH + H+ + 4 H+ <=> Ubiquinol + NAD+ + 4 H+ (R11945, EC 7.1.1.2). Catalysed by NADH dehydrogenase (ubiquinone) Fe-S protein 1: ND-75 (107454963); NADH dehydrogenase (ubiquinone) Fe-S protein 2: ND-49 (107445960); NADH dehydrogenase (ubiquinone) Fe-S protein 3: ND-30 (107442782); NADH dehydrogenase (ubiquinone) Fe-S protein 7: 107452366; NADH dehydrogenase (ubiquinone) Fe-S protein 8: ND-23 (107455929); NADH dehydrogenase (ubiquinone) flavoprotein 1: ND-51 (107436591); NADH dehydrogenase (ubiquinone) flavoprotein 2: ND-24 (107447810).
  Ubiquinone + Succinate <=> Ubiquinol + Fumarate (R13223, EC 1.3.5.1). Catalysed by succinate dehydrogenase (ubiquinone) flavoprotein subunit: SdhA; succinate dehydrogenase (ubiquinone) iron-sulfur subunit: SdhB, 122271268.
  D-Ribose 5-phosphate <=> 5-Phospho-alpha-D-ribose 1-diphosphate. ATP + D-Ribose 5-phosphate <=> AMP + 5-Phospho-alpha-D-ribose 1-diphosphate (R01049, EC 2.7.6.1). Catalysed by ribose-phosphate pyrophosphokinase: 107437735, 107437972.
  (Glc)3 (GlcNAc)2 (Man)9 (PP-Dol)1 + Protein asparagine <=> Dolichyl diphosphate + (Glc)3 (GlcNAc)2 (Man)9 (Asn)1. Protein asparagine + G00008 <=> Dolichyl diphosphate + G00009 (R05976, EC 2.4.99.18). Catalysed by dolichyl-diphosphooligosaccharide---protein glycosyltransferase: 107437643, 107442166, Stt3B (107452542); dolichyl-diphosphooligosaccharide---protein glycosyltransferase subunit 1 (ribophorin I): 107444181; dolichyl-diphosphooligosaccharide---protein glycosyltransferase subunit 2 (ribophorin II): OstDelta (107455363); dolichyl-diphosphooligosaccharide---protein glycosyltransferase subunit DAD1/OST2: Dad1 (107452294); dolichyl-diphosphooligosaccharide---protein glycosyltransferase subunit DDOST/WBP1: Ost48 (107437507).
  Malonyl-[acyl-carrier protein] + Hexadecanoyl-[acp] <=> 3-Oxostearoyl-[acp]. Hexadecanoyl-[acp] + Malonyl-[acyl-carrier protein] <=> 3-Oxostearoyl-[acp] + Acyl-carrier protein + CO2 (R07762, EC 2.3.1.179, 2.3.1.199). Catalysed by 3-oxoacyl-[acyl-carrier-protein] synthase II: 107450491; elongation of very long chain fatty acids protein 6: Baldspot (107453182).
  Tetradecanoyl-[acp] <=> Tetradecanoic acid. Tetradecanoyl-[acp] + H2O <=> Acyl-carrier protein + Tetradecanoic acid (R08159, EC 3.1.2.14). Catalysed by fatty acid synthase, animal type: 107439709, 107441937, 107446508, 107447920, 107451272, 107454900.
  Hexadecanoyl-[acp] <=> Hexadecanoic acid. Hexadecanoyl-[acp] + H2O <=> Acyl-carrier protein + Hexadecanoic acid (R01706, EC 2.3.1.85). Catalysed by fatty acid synthase, animal type: 107439709, 107441937, 107446508, 107447920, 107451272, 107454900.
  Hexadecanoic acid <=> Palmitoyl-CoA. Palmitoyl-CoA + H2O <=> CoA + Hexadecanoic acid (R01274, EC 3.1.2.22). Catalysed by palmitoyl-protein thioesterase: 107448095.
  Palmitoyl-CoA + Retinol <=> CoA + Retinyl palmitate (R02367, EC 2.3.1.76). Catalysed by diacylglycerol O-acyltransferase 1: mdy.
  Retinol <=> Retinal. Retinol + NAD+ <=> Retinal + NADH + H+ (R02124, EC 1.1.1.1, 1.1.1.105). Catalysed by S-(hydroxymethyl)glutathione dehydrogenase / alcohol dehydrogenase: Fdh (107438658), 107446064, 107446065, 107446066, 107446067, 107449196, 107449201; all-trans-retinol dehydrogenase (NAD+): 107437685, 107438429, 107438430, 107442888, 107447068, 107455476.
  Retinal <=> Retinoate. Retinal + NAD+ + H2O <=> Retinoate + NADH + H+ (R02123, EC 1.2.1.36). Catalysed by retinal dehydrogenase: 107449834, 107449839, 107454366.
  Links Retinol and Retinyl ester. Acyl-CoA + Retinol <=> CoA + Retinyl ester (R02366, EC 2.3.1.76). Catalysed by diacylglycerol O-acyltransferase 1: mdy.
  11-cis-Retinol <=> 11-cis-Retinyl palmitate. Palmitoyl-CoA + 11-cis-Retinol <=> CoA + 11-cis-Retinyl palmitate (R08381, EC 2.3.1.76). Catalysed by diacylglycerol O-acyltransferase 1: mdy.
  Retinol <=> Retinal. Retinol + NADP+ <=> Retinal + NADPH + H+ (R08379, EC 1.1.1.300). Catalysed by dehydrogenase/reductase SDR family member 4: Dhrs4 (107443734); retinol dehydrogenase 12: 107439123.
  CoA <=> Acyl-carrier protein. CoA + Apo-[acyl-carrier protein] <=> Adenosine 3',5'-bisphosphate + Acyl-carrier protein (R01625, EC 2.7.8.-). Catalysed by 4'-phosphopantetheinyl transferase: 107456691.
  Pantetheine 4'-phosphate <=> Dephospho-CoA. Dephospho-CoA + H2O <=> Pantetheine 4'-phosphate + AMP (R03036, EC 3.6.1.9). Catalysed by ectonucleotide pyrophosphatase/phosphodiesterase family member 1/3: 107450275, 107450284.
  Acetyl-CoA <=> Malonyl-CoA. Malonyl-CoA <=> Acetyl-CoA + CO2 (R00233, EC 4.1.1.9). Catalysed by malonyl-CoA decarboxylase: 107452807.
  Malonyl-CoA <=> Very-long-chain 3-oxoacyl-CoA. Very-long-chain acyl-CoA + Malonyl-CoA <=> Very-long-chain 3-oxoacyl-CoA + CO2 + CoA (R10825, EC 2.3.1.199). Catalysed by elongation of very long chain fatty acids protein 6: Baldspot; elongation of very long chain fatty acids protein 1: 107452017; elongation of very long chain fatty acids protein 4: 107436347, 107441687, 107442150, 107442153, 107442154, 107442273, 107442809, 107443297, 107443298, 107445008, 107450928, 107451291, 107453608, 110283505; elongation of very long chain fatty acids protein 7: 107437978, 107441671, 110282901.
  Acetoacetyl-CoA <=> Acetoacetate. Succinyl-CoA + Acetoacetate <=> Succinate + Acetoacetyl-CoA (R00410, EC 2.8.3.5). Catalysed by 3-oxoacid CoA-transferase: SCOT (107443751).
  Acetoacetyl-CoA <=> Acetoacetate. ATP + Acetoacetate + CoA <=> AMP + Diphosphate + Acetoacetyl-CoA (R01357, EC 6.2.1.16). Catalysed by acetoacetyl-CoA synthetase: 107439983, 107441105, 107442549, 107442550, 107442733, 107442734, 107444988, 107445580, 107445592, 107445593, 107445597, 107446337, 107446589, 107450049, 107450069, 107457292, 110282477.
  Cholesterol <=> Cholesterol sulfate. Cholesterol + Sulfate <=> Cholesterol sulfate + H2O (R08941, EC 3.1.6.2). Catalysed by steryl-sulfatase: 107438283.
  Cholesterol <=> 7-Dehydrocholesterol. Cholesterol + Oxygen + NADH + H+ <=> 7-Dehydrocholesterol + NAD+ + 2 H2O (R11007, EC 1.14.19.21). Catalysed by cholesterol 7-desaturase: nvd (107441755).
  Cholesterol <=> 7-Dehydrocholesterol. Cholesterol + Oxygen + NADPH + H+ <=> 7-Dehydrocholesterol + NADP+ + 2 H2O (R11008, EC 1.14.19.21). Catalysed by cholesterol 7-desaturase: nvd.
  Carnosine <=> beta-Alanyl-N(pi)-methyl-L-histidine. S-Adenosyl-L-methionine + Carnosine <=> S-Adenosyl-L-homocysteine + beta-Alanyl-N(pi)-methyl-L-histidine (R02144, EC 2.1.1.22). Catalysed by carnosine N-methyltransferase: 107449829.
  beta-Alanine <=> Carnosine. Carnosine + H2O <=> beta-Alanine + L-Histidine (R01166, EC 3.4.13.18). Catalysed by cytosolic nonspecific dipeptidase: Cndp2 (107451720).
  3-Oxopropanoate <=> beta-Alanine. beta-Alanine + 2-Oxoglutarate <=> 3-Oxopropanoate + L-Glutamate (R00908, EC 2.6.1.19). Catalysed by 4-aminobutyrate aminotransferase / (S)-3-amino-2-methylpropionate transaminase: Gabat.
  Methylmalonate <=> (R)-Methylmalonyl-CoA. Methylmalonate + CoA + ATP <=> (R)-Methylmalonyl-CoA + AMP + Diphosphate (R03383, EC 6.2.1.-). Catalysed by malonyl-CoA/methylmalonyl-CoA synthetase: 107437889.
  Propanoyl-CoA <=> 2-Methylacetoacetyl-CoA. Propanoyl-CoA + Acetyl-CoA <=> CoA + 2-Methylacetoacetyl-CoA (R00927, EC 2.3.1.16). Catalysed by acetyl-CoA acyltransferase 2: yip2; acetyl-CoA acyltransferase: Mtpbeta.
  Propanoyl-CoA <=> Enzyme N6-(S-propyldihydrolipoyl)lysine. Propanoyl-CoA + Enzyme N6-(dihydrolipoyl)lysine <=> CoA + Enzyme N6-(S-propyldihydrolipoyl)lysine (R10998, EC 2.3.1.168). Catalysed by 2-oxoisovalerate dehydrogenase E2 component (dihydrolipoyl transacylase): Dbct.
  L-Glutamate <=> L-Glutamine. L-Glutamine + H2O <=> L-Glutamate + Ammonia (R00256, EC 3.5.1.2, 6.3.5.5). Catalysed by glutaminase: 107455575; carbamoyl-phosphate synthase / aspartate carbamoyltransferase / dihydroorotase: r.
  2-Oxoglutaramate <=> 2-Oxoglutarate. 2-Oxoglutaramate + H2O <=> 2-Oxoglutarate + Ammonia (R00269, EC 3.5.1.3). Catalysed by omega-amidase: 107453166.
  2-Oxoglutarate <=> L-Glutamate. 2 L-Glutamate + NAD+ <=> L-Glutamine + 2-Oxoglutarate + NADH + H+ (R00093, EC 1.4.1.14). Catalysed by glutamate synthase (NADH): 107440837.
  L-Glutamate <=> (S)-1-Pyrroline-5-carboxylate. (S)-1-Pyrroline-5-carboxylate + NAD+ + 2 H2O <=> L-Glutamate + NADH + H+ (R00707, EC 1.2.1.88). Catalysed by 1-pyrroline-5-carboxylate dehydrogenase: P5CDh1.
  2-Oxoglutarate <=> L-Glutamate. L-Glutamate + NAD+ + H2O <=> 2-Oxoglutarate + Ammonia + NADH + H+ (R00243, EC 1.4.1.3). Catalysed by glutamate dehydrogenase (NAD(P)+): Gdh.
  Glycine + 2-Oxoglutarate <=> Glyoxylate + L-Glutamate. Glycine + H2O + Oxygen <=> Glyoxylate + Ammonia + Hydrogen peroxide (R00366, EC 1.4.3.3). Catalysed by D-amino-acid oxidase: Daao2 (107449694).
  Glyoxylate <=> Glycolate. Glycolate + NADP+ <=> Glyoxylate + NADPH + H+ (R00465, EC 1.1.1.79). Catalysed by glyoxylate/hydroxypyruvate reductase: 107439963, 107442825, 107442829, 107443453, 107454553.
  Glyoxylate <=> (4R)-4-Hydroxy-2-oxoglutarate. (4R)-4-Hydroxy-2-oxoglutarate <=> Pyruvate + Glyoxylate (R00471, EC 4.1.3.16). Catalysed by 4-hydroxy-2-oxoglutarate aldolase: 107438884.
  (4R)-4-Hydroxy-2-oxoglutarate <=> L-erythro-4-Hydroxyglutamate. L-erythro-4-Hydroxyglutamate + 2-Oxoglutarate <=> (4R)-4-Hydroxy-2-oxoglutarate + L-Glutamate (R05052, EC 2.6.1.1). Catalysed by aspartate aminotransferase, cytoplasmic: Got1, 107455531; aspartate aminotransferase, mitochondrial: Got2.
  L-erythro-4-Hydroxyglutamate <=> L-1-Pyrroline-3-hydroxy-5-carboxylate. L-1-Pyrroline-3-hydroxy-5-carboxylate + NAD+ + 2 H2O <=> L-erythro-4-Hydroxyglutamate + NADH + H+ (R04444, EC 1.2.1.88). Catalysed by 1-pyrroline-5-carboxylate dehydrogenase: P5CDh1.
  L-erythro-4-Hydroxyglutamate <=> L-1-Pyrroline-3-hydroxy-5-carboxylate. L-1-Pyrroline-3-hydroxy-5-carboxylate + NADP+ + 2 H2O <=> L-erythro-4-Hydroxyglutamate + NADPH + H+ (R04445, EC 1.2.1.88). Catalysed by 1-pyrroline-5-carboxylate dehydrogenase: P5CDh1.
  L-erythro-4-Hydroxyglutamate <=> L-4-Hydroxyglutamate semialdehyde. L-erythro-4-Hydroxyglutamate + NADH + H+ <=> L-4-Hydroxyglutamate semialdehyde + NAD+ + H2O (R05051, EC 1.2.1.88). Catalysed by 1-pyrroline-5-carboxylate dehydrogenase: P5CDh1.
  L-Serine + Glyoxylate <=> Glycine + Hydroxypyruvate. L-Serine + Pyruvate <=> Hydroxypyruvate + L-Alanine (R00585, EC 2.6.1.51). Catalysed by alanine-glyoxylate transaminase / serine-glyoxylate transaminase / serine-pyruvate transaminase: Agxt.
  Pyridoxine <=> Pyridoxine phosphate. ATP + Pyridoxine <=> ADP + Pyridoxine phosphate (R01909, EC 2.7.1.35). Catalysed by pyridoxine kinase: Pdxk (107449735).
  Pyridoxine <=> Pyridoxine phosphate. Pyridoxine + Orthophosphate <=> Pyridoxine phosphate + H2O (R01911, EC 3.1.3.74). Catalysed by pyridoxal phosphate phosphatase PHOSPHO2: 107448827.
  Hydroxypyruvate <=> 2-Hydroxy-3-oxopropanoate (R01394, EC 5.3.1.22). Catalysed by hydroxypyruvate isomerase: Gip (107439762).
  Glycine <=> L-2-Amino-3-oxobutanoic acid. Acetyl-CoA + Glycine <=> CoA + L-2-Amino-3-oxobutanoic acid (R00371, EC 2.3.1.29). Catalysed by glycine C-acetyltransferase: Gcat (107451573).
  Glycine <=> L-Threonine. L-Threonine <=> Glycine + Acetaldehyde (R00751, EC 4.1.2.48). Catalysed by threonine aldolase: 107455923.

The pathway described above: Metabolic pathways - Parasteatoda tepidariorum (common house spider)
KEGG pathway ptep01100
